preQ0 biosynthesis in an organism or community that the file does not name
Subsystem of Oscillatoria-nigro-viridis (paromita98/RECONSTRUCTION-OF-GENOME-SCALE-METABOLIC-MODEL), a genome-scale metabolic model of an organism or community that the file does not name. It holds 5 reactions and 2 genes.

- H2O + GTP → 2 H+ + Formate + 7,8-Dihydroneopterin 3'-triphosphate in the cytosol. GTP 7,8-8,9-dihydrolase (EC 3.5.4.16), encoded by NC_019729_1_1100186_1100713 or NC_019729_1_6307848_6308387. KEGG R00424; MetaNetX MNXR100453.
- H2O + Formamidopyrimidine nucleoside triphosphate ⇌ H+ + Formate + 2,5-Diaminopyrimidine nucleoside triphosphate in the cytosol. formamidopyrimidine nucleoside triphosphate amidohydrolase (EC 3.5.4.16), encoded by NC_019729_1_1100186_1100713 or NC_019729_1_6307848_6308387. MetaNetX MNXR105382.
- 2,5-Diaminopyrimidine nucleoside triphosphate ⇌ 2,5-Diamino-6-(5'-triphosphoryl-3',4'-trihydroxy-2'-oxopentyl)- amino-4-oxopyrimidine in the cytosol. 2,5-Diaminopyrimidine nucleoside triphosphate mutase (EC 3.5.4.16), encoded by NC_019729_1_1100186_1100713 or NC_019729_1_6307848_6308387. KEGG R05048; MetaNetX MNXR105383.
- 2,5-Diamino-6-(5'-triphosphoryl-3',4'-trihydroxy-2'-oxopentyl)- amino-4-oxopyrimidine → H2O + 7,8-Dihydroneopterin 3'-triphosphate in the cytosol. 2-Amino-4-hydroxy-6-(erythro-1,2,3-trihydroxypropyl) dihydropteridine triphosphate hydrolase (EC 3.5.4.16), encoded by NC_019729_1_1100186_1100713 or NC_019729_1_6307848_6308387. KEGG R04639; MetaNetX MNXR105370.
- H2O + GTP → H+ + Formamidopyrimidine nucleoside triphosphate in the cytosol. GTP 8,9-hydrolase (EC 3.5.4.16), encoded by NC_019729_1_1100186_1100713 or NC_019729_1_6307848_6308387. MetaNetX MNXR105308.